Carotenoid biosynthesis in Oenococcus oeni (strain ATCC BAA-331 / PSU-1)
Subsystem of Path2Models BMID000000141022, a genome-scale metabolic model of Oenococcus oeni (strain ATCC BAA-331 / PSU-1). It holds 4 reactions and 2 genes.
The model assigns no subsystems; reactions are grouped by the KEGG pathway of their KEGG reaction, so a group may be only a fragment of its pathway. Arrows are two-way because the pipeline did not curate directions.

1. Geranylgeranyl-diphosphate:geranylgeranyl-diphosphate geranylgeranyltransferase (MNXR57020_i), EC 2.5.1.32, 2.5.1.99
   2 Geranylgeranyl diphosphate <=> diphosphate(3-) + (1R,2R,3R)-prephytoene diphosphate  (intracellular)
   Genes: OEOE_0064

2. prephytoene diphosphate:geranylgeranyl-diphosphate geranylgeranyltransferase (MNXR15602_i), EC 2.5.1.32
   diphosphate(3-) + 15-cis-phytoene <=> (1R,2R,3R)-prephytoene diphosphate  (intracellular)
   Genes: OEOE_0064

3. prephytoene diphosphate:geranylgeranyl-diphosphate geranylgeranyltransferase (MNXR8603_i), EC 2.5.1.32, 2.5.1.99
   diphosphate(3-) + all-trans-phytoene <=> (1R,2R,3R)-prephytoene diphosphate  (intracellular)
   Genes: OEOE_0064 or MetaCyc_GHNL_64_MONOMER

4. farnesyl-diphosphate:farnesyl-diphosphate farnesyltransferase (MNXR59177_i), EC 2.5.1.-, 2.5.1.103, 2.5.1.21, 2.5.1.96
   2 Farnesyl diphosphate <=> diphosphate(3-) + presqualene diphosphate  (intracellular)
   Genes: MetaCyc_GHNL_64_MONOMER

Genes: OEOE_0064, MetaCyc_GHNL_64_MONOMER